kojibiose degradation in an organism or community that the file does not name
Subsystem of BF (cumbof/muODE), a genome-scale metabolic model of an organism or community that the file does not name. It holds 4 reactions and 1 gene.

1. 2-alpha-D-glucosyl-D-glucose:phosphate beta-D-glucosyltransferase, EC 2.4.1.230
   Phosphate + 2-alpha-D-Glucosyl-D-glucose → D-Glucose + beta-D-Glucose 1-phosphate  (cytosol)
   Genes: CR626927_1_3079

2. beta-D-Glucose 1-phosphate 1,6-phosphomutase, EC 5.4.2.6
   beta-D-Glucose 1-phosphate ⇌ beta-D-Glucose 6-phosphate  (cytosol)

3. 2-alpha-D-glucosyl-D-glucose:phosphate beta-D-glucosyltransferase, EC 2.4.1.230
   Phosphate + 2-alpha-D-Glucosyl-D-glucose → beta-D-Glucose + beta-D-Glucose 1-phosphate  (cytosol)
   Genes: CR626927_1_3079

4. 2-alpha-D-glucosyl-D-glucose:phosphate beta-D-glucosyltransferase, EC 2.4.1.230
   Phosphate + 2-alpha-D-Glucosyl-D-glucose → beta-D-Glucose 1-phosphate + ALPHA-D-GLUCOSE  (cytosol)
   Genes: CR626927_1_3079